One subsystem of 1382923.3 (emmamglass/PATHGENN), a genome-scale metabolic model of Helicobacter pylori oki154: 17 reactions and 18 genes.
The model file names no subsystems; reactions are grouped by the subsystem or pathway that their identifiers have in BiGG, VMH, KEGG or MetaCyc, so a group may be only a fragment of its pathway.
Gene identifiers with a prefix, such as hpye:HPOKI154_06185, appear to be sequence matches in KEGG and can belong to other species.

reaction | equation | compartment | EC | gene rule | PMID
Aspartate Kinase | L-Aspartate + ATP <=> 4-Phospho-L-aspartate + ADP | cytosol | 2.7.2.4 | hpye:HPOKI154_06185 | -
Aspartate-Semialdehyde Dehydrogenase | NADPH + H+ + 4-Phospho-L-aspartate <=> NADP + Phosphate + L-Aspartate4-semialdehyde | cytosol | 1.2.1.11 | kci:CKCE_0405 or hpye:HPOKI154_05960 | -
Homoserine Dehydrogenase | L-Homoserine + NAD <=> L-Aspartate4-semialdehyde + NADH + H+ | cytosol | 1.1.1.3 | hpye:HPOKI154_04195 | -
Homoserine Dehydrogenase | NADP + L-Homoserine <=> NADPH + H+ + L-Aspartate4-semialdehyde | cytosol | 1.1.1.3 | hpye:HPOKI154_04195 | -
D-Glycerate Dehydrogenase | Glycerate + NAD <=> Hydroxypyruvate + NADH + H+ | cytosol | 1.1.1.26, 1.1.1.29, 1.1.1.81 | hpye:HPOKI154_00560 | -
Serine--Glyoxylate Aminotransferase | Glyoxalate + L-Serine <=> Glycine + Hydroxypyruvate | cytosol | 2.6.1.45 | psyc:DABAL43B_1131 | -
Glycine Transaminase | L-Glutamate + Glyoxalate <=> 2-Oxoglutarate + Glycine | cytosol | 2.6.1.4, 2.6.1.44 | psyc:DABAL43B_1131 | -
5,10-Methylenetetrahydrofolate:glycine hydroxymethyltransferase | L-Serine + Tetrahydrofolate <=> H2O + Glycine + 5-10-Methylenetetrahydrofolate | cytosol | 2.1.2.1 | hpye:HPOKI154_00995 | -
Serine--Pyruvate Aminotransferase | Pyruvate + L-Serine <=> L-Alanine + Hydroxypyruvate | cytosol | 2.6.1.51 | psyc:DABAL43B_1131 | -
Phosphoglycerate Dehydrogenase | NAD + 3-Phosphoglycerate <=> 3-Phosphonooxypyruvate + NADH + H+ | cytosol | 1.1.1.95 | hpye:HPOKI154_05250 | -
ATP:L-homoserine O-phosphotransferase | ATP + L-Homoserine => ADP + H+ + O-Phospho-L-homoserine | cytosol | 2.7.1.39 | hpye:HPOKI154_02100 | -
O-Phospho-L-homoserine phospho-lyase (adding water) | O-Phospho-L-homoserine + H2O => L-Threonine + Phosphate | cytosol | 4.2.3.1, 4.2.99.2 | hpye:HPOKI154_00575 | -
Creatine amidinohydrolase | Creatine + H2O => Sarcosine + Urea | cytosol | 3.5.3.3 | djj:COP05_06865 or mamo:A6B35_32655 | -
L-O-Phosphoserine phosphohydrolase | phosphoserine + H2O => Phosphate + L-Serine | cytosol | 3.1.3.3 | hpye:HPOKI154_03335 | -
L-Serine Ammonia-Lyase | L-Serine => NH3 + Pyruvate | cytosol | 4.2.1.13, 4.3.1.17, 4.3.1.19 | hpt:HPSAT_00620 or hhp:HPSH112_00630 | -
Cdp-Diacylglycerol:L-Serine 3-Phosphatidyltransferase | CDP-diacylglycerol + L-Serine <=> CMP + ps_BS + H+ | cytosol | 2.7.8.8 | hhq:HPSH169_02065 | -
Tryptophan Synthase | L-Serine + Indoleglycerol phosphate <=> H2O + L-Tryptophan + Glyceraldehyde3-phosphate | cytosol | 4.2.1.20 | hpye:HPOKI154_06460 or hpye:HPOKI154_06455 | -

Subsystem: Glycine, serine and threonine metabolism